Amino sugar and nucleotide sugar metabolism in Flexistipes sinusarabici (strain DSM 4947 / MAS 10)
Subsystem of Path2Models BMID000000140338, a genome-scale metabolic model of Flexistipes sinusarabici (strain DSM 4947 / MAS 10). It holds 24 reactions and 20 genes.
The model assigns no subsystems; reactions are grouped by the KEGG pathway of their KEGG reaction, so a group may be only a fragment of its pathway. Arrows are two-way because the pipeline did not curate directions.

1. GDP-L-fucose:NADP+ 4-oxidoreductase (3,5-epimerizing) (MNXR2597_i), EC 1.1.1.271
   H(+) + GDP-4-dehydro-6-deoxy-alpha-D-mannose(2-) + NADPH <=> GDP-beta-L-fucose(2-) + NADP(+)  (intracellular)
   Genes: Flexsi_0388

2. UDP-N-acetylmuramate:NADP+ oxidoreductase (MNXR55988_i), EC 1.1.1.158
   H(+) + UDP-N-acetyl-3-O-(1-carboxylatovinyl)-alpha-D-glucosamine + NADPH <=> NADP(+) + UDP-N-acetyl-alpha-D-muramate  (intracellular)
   Genes: Flexsi_1802

3. UDP-N-acetylmuramate:NADP+ oxidoreductase (MNXR56251_i), EC 1.1.1.158
   H(+) + NADH(2-) + UDP-N-acetyl-3-O-(1-carboxylatovinyl)-alpha-D-glucosamine <=> UDP-N-acetyl-alpha-D-muramate + NAD(+)  (intracellular)
   Genes: Flexsi_1802

4. UDP-glucose:NAD+ 6-oxidoreductase (MNXR24865_i), EC 1.1.1.22
   H2O + UDP-D-glucose(2-) + 2 NAD(+) <=> 3 H(+) + 2 NADH(2-) + UDP-alpha-D-glucuronate(3-)  (intracellular)
   Genes: Flexsi_0024

5. GDP-mannose 4,6-hydro-lyase (GDP-4-dehydro-6-deoxy-D-mannose-forming) (MNXR2783_i), EC 4.2.1.47
   H2O + GDP-4-dehydro-6-deoxy-alpha-D-mannose(2-) <=> GDP-alpha-D-mannose  (intracellular)
   Genes: Flexsi_0390

6. GTP:alpha-D-mannose-1-phosphate guanylyltransferase (MNXR3412_i), EC 2.7.7.13
   H(+) + GTP + alpha-D-mannose 1-phosphate(2-) <=> diphosphate(3-) + GDP-alpha-D-mannose  (intracellular)
   Genes: Flexsi_0215

7. GDP:D-mannose-1-phosphate guanylyltransferase (MNXR55693_i), EC 2.7.7.22
   H(+) + GDP-alpha-D-mannose + phosphate <=> H(+) + GDP(2-) + alpha-D-mannose 1-phosphate(2-)  (intracellular)
   Genes: Flexsi_0215

8. D-mannose 6-phosphate 1,6-phosphomutase (MNXR4351_i), EC 5.4.2.8
   alpha-D-mannose 1-phosphate(2-) <=> D-mannopyranose 6-phosphate(2-)  (intracellular)
   Genes: Flexsi_1551

9. Protein-N(pai)-phosphohistidine:sugar N(pai)-phosphotransferase (MNXR15097_i), EC 2.7.1.69
   2 H(+) + D-mannopyranose 6-phosphate(2-) + Protein histidine <=> D-mannopyranose + Protein N(pi)-phospho-L-histidine  (intracellular)
   Genes: Flexsi_0989 or Flexsi_0991 or Flexsi_0992

10. ATP:D-mannose 6-phosphotransferase (MNXR2949_i), EC 2.7.1.1, 2.7.1.7
   H(+) + D-mannopyranose 6-phosphate(2-) + ADP <=> D-mannopyranose + ATP  (intracellular)
   Genes: Flexsi_0989 or Flexsi_0991 or Flexsi_0992

11. D-mannose-6-phosphate aldose-ketose-isomerase (MNXR35641_i), EC 5.3.1.8
   beta-D-fructofuranose 6-phosphate(2-) <=> D-mannopyranose 6-phosphate(2-)  (intracellular)
   Genes: Flexsi_0708

12. UTP:alpha-D-glucose-1-phosphate uridylyltransferase (MNXR37123_i), EC 2.7.7.9
   H(+) + diphosphate(3-) + UDP-D-glucose(2-) <=> H(+) + UTP (3-) + alpha-D-glucose 1-phosphate(2-)  (intracellular)
   Genes: Flexsi_1892

13. alpha-D-Glucose 1-phosphate 1,6-phosphomutase (MNXR34277_i), EC 5.4.2.10, 5.4.2.2, 5.4.2.5, 5.4.2.6, 5.4.2.8
   alpha-D-glucose 6-phosphate(2-) <=> alpha-D-glucose 1-phosphate(2-)  (intracellular)
   Genes: Flexsi_1551

14. UTP:N-acetyl-alpha-D-glucosamine-1-phosphate uridylyltransferase (MNXR5200_i), EC 2.7.7.23
   H(+) + diphosphate(3-) + UDP-N-acetyl-alpha-D-glucosamine(2-) <=> H(+) + UTP (3-) + N-acetyl-alpha-D-glucosamine 1-phosphate(2-)  (intracellular)
   Genes: Flexsi_0128

15. Acetyl-CoA:D-glucosamine-1-phosphate N-acetyltransferase (MNXR2417_i), EC 2.3.1.157
   H(+) + CoA + N-acetyl-alpha-D-glucosamine 1-phosphate(2-) <=> acetyl-CoA(4-) + alpha-D-glucosamine 1-phosphate(1-)  (intracellular)
   Genes: Flexsi_0128

16. D-Glucosamine 1-phosphate 1,6-phosphomutase (MNXR4183_i), EC 5.4.2.10, 5.4.2.2
   alpha-D-glucosamine 1-phosphate(1-) <=> 2-ammonio-2-deoxy-D-glucopyranose 6-phosphate(1-)  (intracellular)
   Genes: Flexsi_0973

17. L-glutamine:D-fructose-6-phosphate isomerase (deaminating) (MNXR37162_i), EC 2.6.1.16
   L-glutamine zwitterion + beta-D-fructofuranose 6-phosphate(2-) <=> 2-ammonio-2-deoxy-D-glucopyranose 6-phosphate(1-) + L-glutamate  (intracellular)
   Genes: Flexsi_0129 or Flexsi_0648

18. D-glucosamine-6-phosphate aminohydrolase (ketol isomerizing) (MNXR37125_i), EC 3.5.99.6
   H2O + 2-ammonio-2-deoxy-D-glucopyranose 6-phosphate(1-) <=> NH4(+) + beta-D-fructofuranose 6-phosphate(2-)  (intracellular)
   Genes: Flexsi_0648 or Flexsi_0129

19. alpha-D-Glucose 6-phosphate ketol-isomerase (MNXR35757_i), EC 5.3.1.9
   beta-D-fructofuranose 6-phosphate(2-) <=> alpha-D-glucose 6-phosphate(2-)  (intracellular)
   Genes: Flexsi_0966

20. ATP:alpha-D-glucose 6-phosphotransferase (MNXR14890_i), EC 2.7.1.1, 2.7.1.2
   H(+) + alpha-D-glucose 6-phosphate(2-) + ADP <=> ATP + alpha-D-glucose  (intracellular)
   Genes: Flexsi_1063

21. Polyphosphate:D-glucose 6-phosphotransferase (MNXR14977_i), EC 2.7.1.63
   an oligophosphate + alpha-D-glucose <=> an oligophosphate + alpha-D-glucose 6-phosphate(2-)  (intracellular)
   Genes: Flexsi_1063

22. UDP-glucose 4-epimerase (MNXR55998_i), EC 5.1.3.2
   UDP-D-glucose(2-) <=> UDP-alpha-D-galactose  (intracellular)
   Genes: Flexsi_0394

23. Phosphoenolpyruvate:UDP-N-acetyl-D-glucosamine 1-carboxyvinyl-transferase (MNXR55980_i), EC 2.5.1.7
   UDP-N-acetyl-alpha-D-glucosamine(2-) + phosphoenolpyruvate <=> UDP-N-acetyl-3-O-(1-carboxylatovinyl)-alpha-D-glucosamine + phosphate  (intracellular)
   Genes: Flexsi_1953

24. chitobiose N-acetylglucosaminohydrolase (MNXR5635_i), EC 3.2.1.52
   N,N'-diacetylchitobiose + H2O <=> 2 N-acetyl-D-glucosamine  (intracellular)
   Genes: Flexsi_0221